A KEGG organism pathway
Organism: Salmonella enterica subsp. enterica serovar Paratyphi A AKU12601 (Prokaryotes > Bacteria > Enterobacteria > Salmonella)
Projected from a reference pathway through KEGG orthologs, so not all of it need apply to this organism.

[Reactions]
- L-Tyrosine <=> 3-(4-Hydroxyphenyl)pyruvate. L-Tyrosine + 2-Oxoglutarate <=> 3-(4-Hydroxyphenyl)pyruvate + L-Glutamate (R00734, EC 2.6.1.1, 2.6.1.57, 2.6.1.9). Catalysed by aspartate aminotransferase: SSPA1673; histidinol-phosphate aminotransferase: SSPA0748; aromatic-amino-acid transaminase: SSPA3774.
- Prephenate => 3-(4-Hydroxyphenyl)pyruvate. Prephenate + NAD+ <=> 3-(4-Hydroxyphenyl)pyruvate + CO2 + NADH + H+ (R01728, EC 1.3.1.12). Catalysed by chorismate mutase / prephenate dehydrogenase: SSPA2353.

[Compounds on the reference map, across all species]
L-Tyrosine; L-Proline; Prephenate; 3-(4-Hydroxyphenyl)pyruvate; Coumermycin A1; Novobiocin; Clorobiocin; 3-Dimethylallyl-4-hydroxyphenylpyruvate; 3-Dimethylallyl-4-hydroxymandelic acid; 3-Dimethylallyl-4-hydroxybenzoate; 3-Dimethylallyl-4-hydroxybenzaldehyde; 3-Dimethylallyl-beta-hydroxy-L-tyrosyl-[pcp]; L-Tyrosyl-[pcp]; beta-Hydroxy-L-tyrosyl-[pcp]; beta-Keto-L-tyrosyl-[pcp]; 2-Hydroxy-beta-keto-L-tyrosyl-[pcp]; 3-Amino-4,7-dihydroxycoumarin; 3-Amino-4,7-dihydroxy-8-chlorocoumarin; L-Prolyl-[pcp]; Chlorobiocic acid; Novclobiocin 105; Novclobiocin 104; Novobiocic acid; Demethyldecarbamoylnovobiocin; Decarbamoylnovobiocin; 3-Methylpyrrole-2,4-dicarboxylic acid; Coumermic acid; Coumermycin D; dTDP-5-dimethyl-L-lyxose; Pyrrole-2-carbonyl-[pcp]; 8-Demethylnovobiocic acid; 5-[[(4,7-Dihydroxy-2-oxo-2H-1-benzopyran-3-yl)amino]carbonyl]-4-methyl-1H-pyrrole-3-carboxylate

The pathway described above: Novobiocin biosynthesis - Salmonella enterica subsp. enterica serovar Paratyphi A AKU12601
KEGG pathway sek00401
Class: Metabolism > Biosynthesis of other secondary metabolites

[Drugs]
- Coumermycin (USAN)

[Related pathways]
- Arginine and proline metabolism; Phenylalanine, tyrosine and tryptophan biosynthesis; Polyketide sugar unit biosynthesis
